Pathway: Teichoic acid biosynthesis - Burkholderia pseudomallei MSHR520
KEGG pathway bpsd00552
Organism: Burkholderia pseudomallei MSHR520 (Prokaryotes > Bacteria > Betaproteobacteria > Burkholderia)
Projected from a reference pathway through KEGG orthologs, so not all of it need apply to this organism.
Class: Metabolism > Glycan biosynthesis and metabolism

Reactions:
- di-trans,poly-cis-Undecaprenyl diphosphate => di-trans,poly-cis-Undecaprenyl phosphate. di-trans,poly-cis-Undecaprenyl diphosphate + H2O <=> di-trans,poly-cis-Undecaprenyl phosphate + Orthophosphate (R05627, EC 3.6.1.27). Catalysed by undecaprenyl-diphosphatase: uppP (BBX_1202), BBX_2570; undecaprenyl-diphosphatase: BBX_5019.
